2420309.3 (emmamglass/PATHGENN): Sphingolipid metabolism
Organism: Streptococcus sp. FDAARGOS_521
3 reactions and 3 genes.
The model file names no subsystems; reactions are grouped by the subsystem or pathway that their identifiers have in BiGG, VMH, KEGG or MetaCyc, so a group may be only a fragment of its pathway.
The model names genes by KEGG entries, such as lfs:HFV01_11640. These are probably homologs, not this organism's own genes.

reaction | equation | compartment | EC | gene rule | PMID
Sphinganine Nadp 3 Oxidoreductase | Sphinganine + NADP <=> 3-Dehydrosphinganine + NADPH + H+ | cytosol | 1.1.1.102 | lfs:HFV01_11640 | -
Sulfatide sulfohydrolase | Sulfatide + H2O <=> Cerebroside + Sulfate + H+ | cytosol | 3.1.6.1, 3.1.6.8 | vir:X953_15095 | -
Acylneuraminyl hydrolase | Cerebroside + 5-acetamido-3,5-dideoxy-D-glycero-beta-D-galacto-non-2-ulopyranosonate <=> GM4 + H2O | cytosol | 3.2.1.18 | sag:SAG1932 | -